Vitamin B12 metabolism in Escherichia coli O157 H str H 2687
Subsystem of AGORA2 Escherichia coli O157 H str H 2687, a genome-scale metabolic model of Escherichia coli O157 H str H 2687, version 2.01. It holds 20 reactions and 13 genes.

1. adenosylcobinamide-phosphate synthase, EC 6.3.1.10
   adenosyl-cobyric acid + 1-Aminopropan-2-ol + ATP → Adenosyl cobinamide + ADP + H+ + phosphate  (cytosol)
   Genes: 926028.3.4409.peg

2. Adenosyl cobinamide kinase, EC 2.7.1.156
   Adenosyl cobinamide + ATP → Adenosyl cobinamide phosphate + ADP + H+  (cytosol)
   Genes: ECO2687_RS19965

3. Adenosyl cobinamide phosphate guanyltransferase, EC 2.7.1.156
   Adenosyl cobinamide phosphate + GTP + H+ → Adenosine-GDP-cobinamide + Diphosphate  (cytosol)
   Genes: 926028.3.758_35.peg

4. Adenosylcobalamin 5-phosphate synthase, EC 3.1.3.73
   Adenosine-GDP-cobinamide + N1-(alpha-D-ribosyl)-5,6-dimethylbenzimidazole → Adenosylcobalamin + GMP + H+  (cytosol)
   Genes: 926028.3.757_37.peg

5. cob(I)alamin adenosyltransferase, EC 2.5.1.17
   ATP + Cob(I)alamin + H+ ⇌ Adenosylcobalamin + triphosphate(5-)  (cytosol)

6. Cobinamide adenyltransferase, EC 2.5.1.17
   ATP + Cobinamide + H+ ⇌ Adenosyl cobinamide + triphosphate(5-)  (cytosol)
   Genes: ECO2687_RS04820 or ECO2687_RS01520

7. Adenosyl cobinamide kinase (GTP), EC 2.7.1.156
   Adenosyl cobinamide + GTP → Adenosyl cobinamide phosphate + GDP + H+  (cytosol)
   Genes: ECO2687_RS19965

8. adenosylcobinamide-phosphate synthase, EC 6.3.1.10
   adenosyl-cobyric acid + D-1-Aminopropan-2-ol O-phosphate + ATP → Adenosyl cobinamide phosphate + ADP + H+ + phosphate  (cytosol)
   Genes: 926028.3.4409.peg

9. precorrin-4 C11-methyltransferase, EC 2.1.1.133
   S-Adenosyl-L-methionine + cobalt-precorrin 4 → S-Adenosyl-L-homocysteine + cobalt-precorrin 5 + H+  (cytosol)

10. S adenosyl L methionine precorrin 1 C methyltransferase
   S-Adenosyl-L-methionine + Precorrin 1 ⇌ S-Adenosyl-L-homocysteine + dihydrosirohydrochlorin  (cytosol)
   Genes: ECO2687_RS13210

11. S adenosyl L methionine uroporphyrinogen III C methyltransferase
   S-Adenosyl-L-methionine + Uroporphyrinogen III ⇌ S-Adenosyl-L-homocysteine + H+ + Precorrin 1  (cytosol)
   Genes: ECO2687_RS13210

12. sirohydrochlorin dehydrogenase (NAD), EC 1.3.1.76, 2.1.1.107
   dihydrosirohydrochlorin + NAD+ → H+ + NADH + sirohydrochlorin  (cytosol)
   Genes: 926028.3.2167_1.peg or 926028.3.2167_1.peg

13. sirohydrochlorin ferrochelatase, EC 2.1.1.107, 1.3.1.76, 4.99.1.4
   Fe2+ + sirohydrochlorin → 3 H+ + Siroheme  (cytosol)
   Genes: ECO2687_RS13210

14. precorrin-5 C1-methyltransferase, EC 2.1.1.-
   S-Adenosyl-L-methionine + cobalt-precorrin 5 + H2O → Acetaldehyde + S-Adenosyl-L-homocysteine + cobalt-precorrin 6 + H+  (cytosol)

15. Oxygen Independent coproporphyrinogen-III oxidase, EC 1.3.99.22
   2 S-Adenosyl-L-methionine + Coproporphyrinogen III → 2 CO2 + 2 5-Deoxyadenosine + 2 L-methionine + Protoporphyrinogen IX  (cytosol)
   Genes: ECO2687_RS10245

16. protoporphyrinogen oxidase (anaerobic), EC 1.3.3.4
   3 Fumarate + Protoporphyrinogen IX → Protoporphyrin + 3 Succinate  (cytosol)
   Genes: ECO2687_RS10320

17. cob(II)yrinic acid a,c-diamide reductase, EC 1.16.8.1
   2 Cob(II)yrinate a,c diamide + NADH → 2 Cob(I)yrinate a,c diamide + H+ + NAD+  (cytosol)

18. cob(I)yrinic acid a,c-diamide adenosyltransferase, EC 2.5.1.17
   ATP + Cob(I)yrinate a,c diamide + H+ → Adenosyl cobyrinate diamide + triphosphate(5-)  (cytosol)
   Genes: 926028.3.3944_31.peg or 926028.3.4637_29.peg

19. L threonine kinase, EC 2.7.1.177
   ATP + L-threonine → ADP + H+ + L-Threonine O-3-phosphate  (cytosol)

20. alpha-ribazole 5-phosphate phosphatase, EC 3.1.3.-
   N1-(5-Phospho-alpha-D-ribosyl)-5,6-dimethylbenzimidazole + H2O → phosphate + N1-(alpha-D-ribosyl)-5,6-dimethylbenzimidazole  (cytosol)
   Genes: ECO2687_RS05215